# Teichoic acid biosynthesis - Actinomyces sp. 432
KEGG pathway actz00552
Organism: Actinomyces sp. 432 (Prokaryotes > Bacteria > Actinomycetota > Actinomyces)
Projected from a reference pathway through KEGG orthologs, so not all of it need apply to this organism.
Only part of this genome's gene assignments is listed here.
Class: Metabolism > Glycan biosynthesis and metabolism

Reactions:
- di-trans,poly-cis-Undecaprenyl diphosphate => di-trans,poly-cis-Undecaprenyl phosphate. di-trans,poly-cis-Undecaprenyl diphosphate + H2O <=> di-trans,poly-cis-Undecaprenyl phosphate + Orthophosphate (R05627, EC 3.6.1.27). Catalysed by undecaprenyl-diphosphatase: CWT12_03970.
